# Mycolic acid biosynthesis - Yersinia pseudotuberculosis IP 32953 (serotype I)
KEGG pathway yps00074
Organism: Yersinia pseudotuberculosis IP 32953 (serotype I) (Prokaryotes > Bacteria > Enterobacteria > Yersinia)
The steps and any description are KEGG's general ones. This genome's genes are matched to them by orthology.
Class: Metabolism > Lipid metabolism

Mycolic acids are alpha-alkyl, beta-hydroxy long-chain fatty acids, which are essential components of the cell walls of mycobacteria and related bacteria such as Nocardia and Rhodococcus. The structures of mycolic acids are composed of a meromycolic chain and an alpha-branch. Functional groups and carbon chain lengths vary depending on the genus, species and strain levels of bacteria. Corynebacteria also synthesize mycolic acids, called corynomycolic acids, which are shorter and less modified than mycobacterial mycolic acids. In mycobacteria, the biosynthetic pathway starts with de novo synthesis and elongation of fatty acids by FAS I and FAS II, respectively. FAS II products undergo further elongation, desaturation and modification to produce meromycolic acids, while carboxylation of very-long-chain acyl-CoA further elongated by FAS I yields carboxyacyl-CoA (alpha-branch). Mycolic beta-ketoester formed by condensation of the activated meromycolic chain and the carboxylated acyl chain, upon reduction, leads to the mature mycolate, TMM (trehalose monomycolate). Mycolyltransferase (Ag85) then catalyzes the transfer of a mycolate from TMM to the cell wall arabinogalactan and to other TMMs to form mAGP and TDM (trehalose dimycolate), respectively.

Reactions:
Malonyl-CoA + Acyl-carrier protein => Malonyl-[acyl-carrier protein]. Malonyl-CoA + Acyl-carrier protein <=> CoA + Malonyl-[acyl-carrier protein] (R01626, EC 2.3.1.39). Catalysed by [acyl-carrier-protein] S-malonyltransferase: YPTB1481, fabD (YPTB2472).
Apo-[acyl-carrier protein] => Acyl-carrier protein. CoA + Apo-[acyl-carrier protein] <=> Adenosine 3',5'-bisphosphate + Acyl-carrier protein (R01625, EC 2.7.8.7). Catalysed by holo-[acyl-carrier protein] synthase: acpS (YPTB2886); enterobactin synthetase component D / holo-[acyl-carrier protein] synthase: YPTB1607.

Other genes on the map:
/: holo-[acyl-carrier protein] synthase [EC:6.3.2.14 2.7.8.7]
acpP (YPTB2470): acyl carrier protein [K02078]
